KBase model GCF_000013945.1: Vitamin B6 metabolism
Organism: Leptospira borgpetersenii serovar Hardjo-bovis str. L550
8 reactions and 6 genes.
The model file names no subsystems; reactions are grouped by the subsystem or pathway that their identifiers have in BiGG, VMH, KEGG or MetaCyc, so a group may be only a fragment of its pathway.

1. pyridoxine 5'-phosphate synthase, EC 2.6.99.2
   1-deoxy-D-xylulose5-phosphate + 3-Amino-2-oxopropyl phosphate => 2 H2O + Phosphate + H+ + Pyridoxine phosphate  (cytosol)
   Genes: LBL_RS10655

2. Pyridoxine 5-phosphate:oxygen oxidoreductase (deaminating), EC 1.4.3.5
   O2 + Pyridoxine phosphate => Pyridoxal phosphate + H2O2  (cytosol)
   Genes: LBL_RS11840

3. D-erythrose 4-phosphate:NAD+ oxidoreductase, EC 1.2.1.72
   H2O + NAD + D-Erythrose4-phosphate => NADH + 2 H+ + 4-Phosphoerythronate  (cytosol)
   Genes: LBL_RS07125

4. Pyridoxamine-5'-phosphate:oxygen oxidoreductase (deaminating), EC 1.4.3.5
   H2O + O2 + Pyridoxamine phosphate => NH3 + Pyridoxal phosphate + H2O2  (cytosol)
   Genes: LBL_RS11840

5. NAD-dependent threonine 4-phosphate dehydrogenase, EC 1.1.1.262
   NAD + 4-(Phosphonooxy)-threonine <=> NADH + H+ + 2-Amino-3-oxo-4-phosphonooxybutyrate  (cytosol)
   Genes: LBL_RS12905

6. O-Phospho-4-hydroxy-L-threonine phospho-lyase (adding water), EC 4.2.3.1
   H2O + 4-(Phosphonooxy)-threonine => Phosphate + 4-Hydroxy-L-threonine  (cytosol)
   Genes: LBL_RS03095

7. O-Phospho-4-hydroxy-L-threonine:2-oxoglutarate aminotransferase, EC 2.6.1.52
   2-Oxoglutarate + 4-(Phosphonooxy)-threonine <=> L-Glutamate + 2-Oxo-3-hydroxy-4-phosphobutanoate  (cytosol)
   Genes: LBL_RS01750

8. Pyridoxal 5-phosphate synthase
   L-Glutamine + Glyceraldehyde3-phosphate + D-Ribulose5-phosphate => 3 H2O + Phosphate + Pyridoxal phosphate + L-Glutamate + H+  (cytosol)

Genes: LBL_RS10655, LBL_RS07125, LBL_RS11840, LBL_RS12905, LBL_RS03095, LBL_RS01750